L-phenylalanine degradation VI (Stickland reaction) in Lachnobacterium bovis NK4B19
Subsystem of Lachnobacterium_bovis_NK4B19_[LacbovNK4B19_FD]-draft (thh32/MiMiC2), a genome-scale metabolic model of Lachnobacterium bovis NK4B19. It holds 3 reactions and 1 gene.

- 2-Oxoglutarate + L-Tryptophan <=> L-Glutamate + Indolepyruvate in the cytosol. L-Tryptophan:2-oxoglutarate aminotransferase (EC 2.6.1.1, 2.6.1.57, 2.6.1.27), encoded by scaffold00013_30490_31647. KEGG R00684; MetaNetX MNXR104947.
- 2-Oxoglutarate + L-Phenylalanine <=> L-Glutamate + Phenylpyruvate in the cytosol. L-Phenylalanine:2-oxoglutarate aminotransferase (EC 2.6.1.1, 2.6.1.57, 2.6.1.27), encoded by scaffold00013_30490_31647. MetaNetX MNXR102631.
- 2-Oxoglutarate + 5-Hydroxy-L-tryptophan <=> L-Glutamate + 5-Hydroxyindolepyruvate in the cytosol. 5-Hydroxy-L-tryptophan:2-oxoglutarate aminotransferase (EC 2.6.1.1, 2.6.1.57, 2.6.1.27), encoded by scaffold00013_30490_31647. MetaNetX MNXR107675.